Pentose Phosphate Pathway in an organism or community that the file does not name
Subsystem of iJL197 (jclachance/iJL208), a genome-scale metabolic model of an organism or community that the file does not name. It holds 5 reactions and 5 genes.

reaction | equation | compartment | EC | gene rule | PMID
PGL: 6-phosphogluconolactonase | 6-phospho-D-glucono-1,5-lactone + H2O → 6-Phospho-D-gluconate + H+ | cytosol | 3.1.1.31 | Mfl031 | - Closed in the default model.
RPI: ribose-5-phosphate isomerase | alpha-D-Ribose 5-phosphate ⇌ D-Ribulose 5-phosphate | cytosol | 5.3.1.6 | Mfl105 | -
RPE: ribulose 5-phosphate 3-epimerase | D-Ribulose 5-phosphate ⇌ D-Xylulose 5-phosphate | cytosol | 5.1.3.1 | Mfl223 or Mfl640 | -
TKT1: transketolase | alpha-D-Ribose 5-phosphate + D-Xylulose 5-phosphate → Glyceraldehyde 3-phosphate + Sedoheptulose 7-phosphate | cytosol | 2.2.1.1 | Mfl349 | - Closed in the default model.
TKT2: transketolase | D-Erythrose 4-phosphate + D-Xylulose 5-phosphate → D-Fructose 6-phosphate + Glyceraldehyde 3-phosphate | cytosol | 2.2.1.1 | Mfl349 | - Closed in the default model.

Genes: Mfl031, Mfl223, Mfl640, Mfl105, Mfl349